A KEGG organism pathway
Organism: Halomicrobium sp. ZPS1 (Prokaryotes > Archaea > Methanobacteriota > Halomicrobium)
The steps and any description are KEGG's general ones. This genome's genes are matched to them by orthology.
Only part of this genome's gene assignments is listed here.

[Reactions]
- D-Ribose 5-phosphate + D-Glyceraldehyde 3-phosphate + L-Glutamine => Pyridoxal phosphate. D-Ribose 5-phosphate + D-Glyceraldehyde 3-phosphate + L-Glutamine <=> Pyridoxal phosphate + L-Glutamate + 3 H2O + Orthophosphate (R10089, EC 4.3.3.6). Catalysed by pyridoxal 5'-phosphate synthase pdxS subunit: pdxS (GBQ70_11360); pyridoxal 5'-phosphate synthase pdxT subunit: pdxT (GBQ70_05885).

Name of this pathway: Vitamin B6 metabolism - Halomicrobium sp. ZPS1
KEGG pathway hazp00750
Class: Metabolism > Metabolism of cofactors and vitamins

[Modules complete in this genome]
- Pyridoxal phosphate biosynthesis, R5P + glyceraldehyde-3P + glutamine => pyridoxal-P (M00916)
